# Exopolysaccharide biosynthesis - Streptococcus thermophilus JIM 8232
KEGG pathway stu00543
Organism: Streptococcus thermophilus JIM 8232 (Prokaryotes > Bacteria > Bacilli > Streptococcus)
Derived from the reference map by orthology, which does not show that the pathway is active here.
Only part of this genome's gene assignments is listed here.
Class: Metabolism > Glycan biosynthesis and metabolism

Extracellular polysaccharides or exopolysaccharides (EPS) are diverse macromolecules synthesized by microorganisms and secreted into the surrounding environment. Major parts of biofilms for bacterial communities are formed by exopolysaccharides, such as colonic acid, alginate, Psl polysaccharide, poly-N-acetyl-glucosamine and vibrio polysaccharide. Other examples of EPSs include amylovoran and stewartan in plant-pathogenic bacteria, as well as industrially used xanthan.

## Genes
cysE1 (STH8232_0124): serine acetyltransferase [K00640; EC 2.3.1.30]
cysE (STH8232_1041): serine acetyltransferase (SAT) [K00640; EC 2.3.1.30]
rgpG (STH8232_0253): polysaccharide biosynthesis protein [K02851; EC 2.7.8.33, 2.7.8.35]
